One subsystem of 1639133.19 (emmamglass/ProbioticsAndWomensHealth), a genome-scale metabolic model of Citrobacter portucalensis: 40 reactions and 38 genes.
The model file names no subsystems; reactions are grouped by the subsystem or pathway that their identifiers have in BiGG, VMH, KEGG or MetaCyc, so a group may be only a fragment of its pathway.
Identifiers like cpot:FOB25_03415 are KEGG genes, often of other species, which seem to stand in for this genome's matching genes.

- R-3-hydroxypalmitoyl-acyl-carrierprotein- + NADP + 2 H+ <=> NADPH + 3-oxohexadecanoyl-acp in the cytosol. (3R)-3-Hydroxypalmitoyl-[acyl-carrier-protein]:NADP+ oxidoreductase (EC 1.1.1.100, 2.3.1.85, 2.3.1.86), encoded by cpot:FOB25_03415 or cpot:FOB25_12550 or cyo:CD187_14465 or sply:Q5A_019680 or cdn:BN940_01441 or ast:Asulf_00050 or dwd:DSCW_59070 or pdu:PDUR_27320 or sof:NCTC11214_00598 or abas:ACPOL_1082 or pib:BBD41_27920 or kpv:KPNIH29_17320 or boh:AKI39_12260 or for:FORMB_24570.
- Myristoyl-ACP + Malonyl-acyl-carrierprotein- <=> 3-oxohexadecanoyl-acp + CO2 + ACP in the cytosol. 3-oxoacyl-[acyl-carrier-protein] synthase (EC 2.3.1.179, 2.3.1.180, 2.3.1.41), encoded by cpot:FOB25_12560 or pary:A4V02_06315 or cpot:FOB25_02410 or cpot:FOB25_12545 or cpot:FOB25_18675 or sof:NCTC11214_00600 or aok:A3BBH6_12050.
- Butyryl-ACP + Malonyl-acyl-carrierprotein- <=> CO2 + 3-Oxohexanoyl-[acp] + ACP in the cytosol. 3-oxo-hexanoyl-[acyl-carrier protein] synthase (EC 2.3.1.179, 2.3.1.180, 2.3.1.41), encoded by cpot:FOB25_12560 or pary:A4V02_06315 or cpot:FOB25_02410 or cpot:FOB25_12545 or cpot:FOB25_18675 or sof:NCTC11214_00600 or aok:A3BBH6_12050.
- D-3-Hydroxyhexanoyl-[acp] + NADP <=> NADPH + 3-Oxohexanoyl-[acp] in the cytosol. 3-Hydroxyhexanoyl-[Acyl-Carrier Protein] Reductase (EC 1.1.1.100, 2.3.1.85, 2.3.1.86), encoded by cpot:FOB25_03415 or cpot:FOB25_12550 or cyo:CD187_14465 or sply:Q5A_019680 or cdn:BN940_01441 or ast:Asulf_00050 or dwd:DSCW_59070 or pdu:PDUR_27320 or sof:NCTC11214_00598 or abas:ACPOL_1082 or pib:BBD41_27920 or kpv:KPNIH29_17320 or boh:AKI39_12260 or for:FORMB_24570.
- Octanoyl-ACP + Malonyl-acyl-carrierprotein- <=> 3-oxodecanoyl-acp + CO2 + ACP in the cytosol. 3-oxo-decanoyl-[acyl-carrier protein] synthase (EC 2.3.1.179, 2.3.1.180, 2.3.1.41), encoded by cpot:FOB25_12560 or pary:A4V02_06315 or cpot:FOB25_02410 or cpot:FOB25_12545 or cpot:FOB25_18675 or sof:NCTC11214_00600 or aok:A3BBH6_12050.
- (R)-3-Hydroxydecanoyl-[acyl-carrier protein] + NADP <=> NADPH + H+ + 3-oxodecanoyl-acp in the cytosol. (3R)-3-Hydroxydecanoyl-[acyl-carrier-protein]:NADP+ oxidoreductase (EC 1.1.1.100, 2.3.1.85, 2.3.1.86), encoded by cpot:FOB25_03415 or cpot:FOB25_12550 or cyo:CD187_14465 or sply:Q5A_019680 or cdn:BN940_01441 or ast:Asulf_00050 or dwd:DSCW_59070 or pdu:PDUR_27320 or sof:NCTC11214_00598 or abas:ACPOL_1082 or pib:BBD41_27920 or kpv:KPNIH29_17320 or boh:AKI39_12260 or for:FORMB_24570.
- Dodecanoyl-ACP + Malonyl-acyl-carrierprotein- <=> 3-oxotetradecanoyl-acp + CO2 + ACP in the cytosol. Beta-Ketoacyl-Acp Synthetase (EC 2.3.1.179, 2.3.1.180, 2.3.1.41), encoded by cpot:FOB25_12560 or pary:A4V02_06315 or cpot:FOB25_02410 or cpot:FOB25_12545 or cpot:FOB25_18675 or sof:NCTC11214_00600 or aok:A3BBH6_12050.
- HMA + NADP <=> NADPH + 3-oxotetradecanoyl-acp in the cytosol. 3-Oxo-Meristoyl-[Acyl-Carrier Protein] Reductase (EC 1.1.1.100, 2.3.1.85, 2.3.1.86), encoded by cpot:FOB25_03415 or cpot:FOB25_12550 or cyo:CD187_14465 or sply:Q5A_019680 or cdn:BN940_01441 or ast:Asulf_00050 or dwd:DSCW_59070 or pdu:PDUR_27320 or sof:NCTC11214_00598 or abas:ACPOL_1082 or pib:BBD41_27920 or kpv:KPNIH29_17320 or boh:AKI39_12260 or for:FORMB_24570.
- Hexanoyl-ACP + H+ + Malonyl-acyl-carrierprotein- <=> 3-oxooctanoyl-acp + CO2 + ACP in the cytosol. 3-oxo-octanoyl-[acyl-carrier protein] synthase (EC 2.3.1.179, 2.3.1.180, 2.3.1.41), encoded by cpot:FOB25_12560 or pary:A4V02_06315 or cpot:FOB25_02410 or cpot:FOB25_12545 or cpot:FOB25_18675 or sof:NCTC11214_00600 or aok:A3BBH6_12050.
- (R)-3-Hydroxyoctanoyl-[acyl-carrier protein] + NADP <=> NADPH + H+ + 3-oxooctanoyl-acp in the cytosol. (3R)-3-Hydroxyoctanoyl-[acyl-carrier-protein]:NADP+ oxidoreductase (EC 1.1.1.100, 2.3.1.85, 2.3.1.86), encoded by cpot:FOB25_03415 or cpot:FOB25_12550 or cyo:CD187_14465 or sply:Q5A_019680 or cdn:BN940_01441 or ast:Asulf_00050 or dwd:DSCW_59070 or pdu:PDUR_27320 or sof:NCTC11214_00598 or abas:ACPOL_1082 or pib:BBD41_27920 or kpv:KPNIH29_17320 or boh:AKI39_12260 or for:FORMB_24570.
- Acetyl-ACP + Malonyl-acyl-carrierprotein- <=> Acetoacetyl-ACP + CO2 + ACP in the cytosol. Acetoacetyl-[Acyl-Carrier Protein] Synthase (EC 2.3.1.179, 2.3.1.180, 2.3.1.41), encoded by cpot:FOB25_12560 or pary:A4V02_06315 or cpot:FOB25_02410 or cpot:FOB25_12545 or cpot:FOB25_18675 or sof:NCTC11214_00600 or aok:A3BBH6_12050.
- (R)-3-Hydroxybutanoyl-[acyl-carrier protein] + NADP <=> NADPH + Acetoacetyl-ACP in the cytosol. (3R)-3-Hydroxybutanoyl-[acyl-carrier protein]:NADP+ oxidoreductase (EC 1.1.1.100, 2.3.1.85, 2.3.1.86), encoded by cpot:FOB25_03415 or cpot:FOB25_12550 or cyo:CD187_14465 or sply:Q5A_019680 or cdn:BN940_01441 or ast:Asulf_00050 or dwd:DSCW_59070 or pdu:PDUR_27320 or sof:NCTC11214_00598 or abas:ACPOL_1082 or pib:BBD41_27920 or kpv:KPNIH29_17320 or boh:AKI39_12260 or for:FORMB_24570.
- Decanoyl-ACP + Malonyl-acyl-carrierprotein- <=> 3-oxododecanoyl-acp + CO2 + ACP in the cytosol. 3-oxo-dodecanoyl-[acyl-carrier protein] synthase (EC 2.3.1.179, 2.3.1.180, 2.3.1.41), encoded by cpot:FOB25_12560 or pary:A4V02_06315 or cpot:FOB25_02410 or cpot:FOB25_12545 or cpot:FOB25_18675 or sof:NCTC11214_00600 or aok:A3BBH6_12050.
- D-3-Hydroxydodecanoyl-[acp] + NADP <=> NADPH + 3-oxododecanoyl-acp in the cytosol. 3-Oxo-Dodecanoyl-[Acyl-Carrier Protein] Reductase (EC 1.1.1.100, 2.3.1.85, 2.3.1.86), encoded by cpot:FOB25_03415 or cpot:FOB25_12550 or cyo:CD187_14465 or sply:Q5A_019680 or cdn:BN940_01441 or ast:Asulf_00050 or dwd:DSCW_59070 or pdu:PDUR_27320 or sof:NCTC11214_00598 or abas:ACPOL_1082 or pib:BBD41_27920 or kpv:KPNIH29_17320 or boh:AKI39_12260 or for:FORMB_24570.
- hexadecanoyl-acp + H+ + Malonyl-acyl-carrierprotein- <=> 3-Oxostearoyl-[acp] + CO2 + ACP in the cytosol. 3-Oxoacyl-[Acyl-Carrier-Protein] Synthase Homolog (EC 2.3.1.-, 2.3.1.179, 2.3.1.41), encoded by cpot:FOB25_12560 or pary:A4V02_06315 or cpot:FOB25_02410 or cpot:FOB25_12545 or cpot:FOB25_18675 or sof:NCTC11214_00600 or aok:A3BBH6_12050.
- H+ + Malonyl-CoA + ACP <=> CoA + Malonyl-acyl-carrierprotein- in the cytosol. FabD (EC 2.3.1.39, 2.3.1.85, 2.3.1.86), encoded by cpot:FOB25_13265 or cpot:FOB25_02425.
- (R)-3-Hydroxyoctanoyl-[acyl-carrier protein] <=> (2E)-Octenoyl-[acp] + H2O in the cytosol. Fatty-Acid Synthase (EC 2.3.1.85, 2.3.1.86, 4.2.1.58), encoded by ecos:EC958_1158 or rgl:CS053_06415 or cro:ROD_01831.
- NAD + Octanoyl-ACP <=> NADH + H+ + (2E)-Octenoyl-[acp] in the cytosol. Trans Oct-2-Enoyl-[Acp] Reductase (EC 1.3.1.9, 2.3.1.86), encoded by stk:STP_0206 or cyo:CD187_23885 or cpot:FOB25_22545.
- NADPH + H+ + (2E)-Octenoyl-[acp] <=> NADP + Octanoyl-ACP in the cytosol. Enoyl-[Acyl-Carrier-Protein] Reductase (Nadph) (N-C8:0) (EC 1.3.1.10, 1.3.1.39, 2.3.1.85), encoded by cpot:FOB25_22545.
- D-3-Hydroxyhexanoyl-[acp] <=> (2E)-Hexenoyl-[acp] + H2O in the cytosol. Fatty-Acid Synthase (EC 2.3.1.85, 2.3.1.86, 4.2.1.58), encoded by ecos:EC958_1158 or rgl:CS053_06415 or cro:ROD_01831.
- NAD + Hexanoyl-ACP <=> NADH + H+ + (2E)-Hexenoyl-[acp] in the cytosol. Trans Hex-2-Enoyl-[Acp]-Reductase (EC 1.3.1.9, 2.3.1.86), encoded by stk:STP_0206 or cyo:CD187_23885 or cpot:FOB25_22545.
- NADPH + H+ + (2E)-Hexenoyl-[acp] <=> NADP + Hexanoyl-ACP in the cytosol. Enoyl-[Acyl-Carrier-Protein] Reductase (Nadph) (N-C6:0) (EC 1.3.1.10, 1.3.1.39, 2.3.1.85), encoded by cpot:FOB25_22545.
- (R)-3-Hydroxydecanoyl-[acyl-carrier protein] <=> H2O + H+ + (2E)-Decenoyl-[acp] in the cytosol. Fatty-Acid Synthase (EC 2.3.1.85, 2.3.1.86, 4.2.1.58), encoded by ecos:EC958_1158 or rgl:CS053_06415 or cro:ROD_01831.
- (2E)-Decenoyl-[acp] <=> cis-3-Decenoyl-[acyl-carrier protein] in the cytosol. decenoyl-[acyl-carrier-protein] delta2-trans-delta3-cis-isomerase (EC 5.3.3.14), encoded by ecos:EC958_1158.
- NAD + Decanoyl-ACP <=> NADH + 2 H+ + (2E)-Decenoyl-[acp] in the cytosol. 2enoyl-acp reductase (c10:0) (EC 1.3.1.9, 2.3.1.86), encoded by stk:STP_0206 or cyo:CD187_23885 or cpot:FOB25_22545.
- NADPH + 2 H+ + (2E)-Decenoyl-[acp] <=> NADP + Decanoyl-ACP in the cytosol. Enoyl-[Acyl-Carrier-Protein] Reductase (Nadph) (N-C10:0) (EC 1.3.1.10, 2.3.1.85), encoded by cpot:FOB25_22545.
- (R)-3-Hydroxybutanoyl-[acyl-carrier protein] <=> But-2-enoyl-[acyl-carrier protein] + H2O in the cytosol. Crotonoyl-[Acyl-Carrier-Protein] Hydratase (EC 4.2.1.58), encoded by ecos:EC958_1158 or rgl:CS053_06415 or cro:ROD_01831.
- NAD + Butyryl-ACP <=> NADH + 2 H+ + But-2-enoyl-[acyl-carrier protein] in the cytosol. 2enoyl-acp reductase (c4:0) (EC 1.3.1.9, 2.3.1.86), encoded by stk:STP_0206 or cyo:CD187_23885 or cpot:FOB25_22545.
- NADPH + 2 H+ + But-2-enoyl-[acyl-carrier protein] <=> NADP + Butyryl-ACP in the cytosol. Enoyl-[Acyl-Carrier-Protein] Reductase (Nadph) (N-C4:0) (EC 1.3.1.10), encoded by cpot:FOB25_22545.
- D-3-Hydroxydodecanoyl-[acp] <=> (2E)-Dodecenoyl-[acp] + H2O in the cytosol. Fatty-Acid Synthase (EC 2.3.1.85, 2.3.1.86, 4.2.1.58), encoded by ecos:EC958_1158 or rgl:CS053_06415 or cro:ROD_01831.
- NAD + Dodecanoyl-ACP <=> NADH + 2 H+ + (2E)-Dodecenoyl-[acp] in the cytosol. Trans Dodec-2-Enoyl-[Acp] Reductase (EC 1.3.1.9, 2.3.1.86), encoded by stk:STP_0206 or cyo:CD187_23885 or cpot:FOB25_22545.
- NADPH + 2 H+ + (2E)-Dodecenoyl-[acp] <=> NADP + Dodecanoyl-ACP in the cytosol. Enoyl-[Acyl-Carrier-Protein] Reductase (Nadph) (N-C12:0) (EC 1.3.1.10, 1.3.1.39, 2.3.1.85), encoded by cpot:FOB25_22545.
- HMA <=> (2E)-Tetradecenoyl-[acp] + H2O in the cytosol. Fatty-Acid Synthase (EC 2.3.1.85, 2.3.1.86, 4.2.1.59), encoded by ecos:EC958_1158 or rgl:CS053_06415 or cro:ROD_01831.
- NAD + Myristoyl-ACP <=> NADH + 2 H+ + (2E)-Tetradecenoyl-[acp] in the cytosol. C-acyltransferase(decarboxylating, oxoacyl- and enoyl-reducing) (EC 1.3.1.9, 2.3.1.86), encoded by stk:STP_0206 or cyo:CD187_23885 or cpot:FOB25_22545.
- NADP + Myristoyl-ACP <=> NADPH + 2 H+ + (2E)-Tetradecenoyl-[acp] in the cytosol. C-acyltransferase(decarboxylating, oxoacyl- and enoyl-reducing and (EC 1.3.1.10, 2.3.1.85), encoded by cpot:FOB25_22545.
- 2 H+ + R-3-hydroxypalmitoyl-acyl-carrierprotein- <=> (2E)-Hexadecenoyl-[acp] + H2O in the cytosol. Fatty-Acid Synthase (EC 2.3.1.85, 2.3.1.86, 4.2.1.61), encoded by ecos:EC958_1158 or rgl:CS053_06415 or cro:ROD_01831.
- NAD + hexadecanoyl-acp <=> NADH + H+ + (2E)-Hexadecenoyl-[acp] in the cytosol. 2enoyl-acp reductase (c16:0) (EC 1.3.1.9, 2.3.1.86), encoded by stk:STP_0206 or cyo:CD187_23885 or cpot:FOB25_22545.
- NADPH + H+ + (2E)-Hexadecenoyl-[acp] <=> NADP + hexadecanoyl-acp in the cytosol. Hexadecanoyl-[Acyl-Carrier Protein:Malonyl-Coa (EC 1.3.1.10, 2.3.1.85), encoded by cpot:FOB25_22545.
- Palmitate + ATP + CoA => Palmitoyl-CoA + PPi + AMP + H+ in the cytosol. Acyl-Coenzyme A Ligase (EC 6.2.1.3), encoded by ipi:CEW91_01140 or cfq:C2U38_10310 or bgm:CAL15_20670 or dgi:Desgi_2637.
- ATP + Acetyl-CoA + H2CO3 => ADP + Phosphate + H+ + Malonyl-CoA in the cytosol. ACCOACr (EC 6.4.1.2), encoded by sty:STY2597 or cyo:CD187_19560 or cfd:CFNIH1_03490 or cfd:CFNIH1_03495 or cyo:CD187_07575.

Subsystem: Fatty acid biosynthesis